m-cresol degradation in an organism or community that the file does not name
Subsystem of TRUNC_100 (petemeng/metagenomics-best-practices), a genome-scale metabolic model of an organism or community that the file does not name. It holds 14 reactions and 3 genes.

1. 4-Hydroxybenzaldehyde:NADP+ oxidoreductase, EC 1.2.1.96
   H2O + NADP + p-Hydroxybenzaldehyde ⇌ 2 H+ + NADPH + 4-Hydroxybenzoate  (cytosol)
   Genes: TRUNC_100__k141_48685_4

2. Aromatic alcohol:NAD+ oxidoreductase, EC 1.1.1.90
   NAD + Phenylcarbinol ⇌ H+ + NADH + Benzaldehyde  (cytosol)
   Genes: TRUNC_100__k141_11329_27

3. cyclohexanol:NAD+ oxidoreductase, EC 1.1.1.90
   H+ + NADH + Cyclohexanone ⇌ NAD + Hexalin  (cytosol)
   Genes: TRUNC_100__k141_11329_27

4. Phenylethylalcohol:NAD+ oxidoreductase, EC 1.1.1.1
   NAD + 2-phenylethanol ⇌ H+ + NADH + alpha-Tolualdehyde  (cytosol)
   Genes: TRUNC_100__k141_11329_27 or TRUNC_100__k141_2431_24

5. 4-Hydroxyphenylethanol:NAD+ oxidoreductase, EC 1.1.1.1
   NAD + Tyrosol ⇌ H+ + NADH + 4-Hydroxyphenylacetaldehyde  (cytosol)
   Genes: TRUNC_100__k141_11329_27 or TRUNC_100__k141_2431_24

6. p-Cumic alcohol:NAD+ oxidoreductase, EC 1.1.1.90
   NAD + p-Cumic alcohol ⇌ H+ + NADH + Cuminaldehyde  (cytosol)
   Genes: TRUNC_100__k141_11329_27

7. 4-Methylbenzyl alcohol:NAD+ oxidoreductase, EC 1.1.1.90
   NAD + 4-Tolylcarbinol ⇌ H+ + NADH + p-Tolualdehyde  (cytosol)
   Genes: TRUNC_100__k141_11329_27

8. p-Methylbenzaldehyde:NADP+ oxidoreductase, EC 1.2.1.28
   H2O + NADP + p-Tolualdehyde ⇌ 2 H+ + NADPH + Toluate  (cytosol)

9. Benzaldehyde dehydrogenase, EC 1.2.1.28
   H2O + NAD + p-Tolualdehyde ⇌ 2 H+ + NADH + Toluate  (cytosol)

10. Benzyl alcohol dehydrogenase, EC 1.1.1.90
   NAD + 3-methylbenzylalcohol ⇌ H+ + NADH + m-Tolualdehyde  (cytosol)
   Genes: TRUNC_100__k141_11329_27

11. rxn03935, EC 1.2.1.28
   H2O + NADP + m-Tolualdehyde ⇌ 2 H+ + NADPH + m-toluate  (cytosol)

12. Benzaldehyde dehydrogenase, EC 1.2.1.28
   H2O + NAD + m-Tolualdehyde ⇌ 2 H+ + NADH + m-toluate  (cytosol)

13. rxn03650, EC 1.1.1.90
   NAD + 2-Methylbenzyl alcohol ⇌ H+ + NADH + o-Tolualdehyde  (cytosol)
   Genes: TRUNC_100__k141_11329_27

14. rxn03934, EC 1.2.1.28
   H2O + NADP + o-Tolualdehyde ⇌ 2 H+ + NADPH + o-Toluate  (cytosol)

Genes: TRUNC_100__k141_48685_4, TRUNC_100__k141_11329_27, TRUNC_100__k141_2431_24